gel_base_model (margu2/iGEL604-GEM): Acarbose and validamycin biosynthesis
Organism: an organism or community that the file does not name
4 reactions and 2 genes.

1. dTDPglucose 4,6-hydro-lyase, EC 4.2.1.46
   dTDP-glucose ⇌ H2O + dTDP-4-oxo-6-deoxy-D-glucose  (system)
   Genes: IB49_09140
   Note: Included by getKEGGModelForOrganism (using HMMs)

2. R11237, EC 2.7.7.91
   Nucleoside triphosphate + 1-epi-Valienol 1-phosphate ⇌ Diphosphate + NDP-1-epi-valienol  (system)
   Genes: IB49_06310
   Note: Included by getKEGGModelForOrganism (using HMMs)

3. R11246, EC 2.7.7.91
   Nucleoside triphosphate + 1,7-Diphospho-1-epi-valienol ⇌ Diphosphate + NDP-1-epi-valienol 7-phosphate  (system)
   Genes: IB49_06310
   Note: Included by getKEGGModelForOrganism (using HMMs)

4. GTP:valienol-1-phosphate guanylyltransferase, EC 2.7.7.91
   GTP + Valienol 1-phosphate ⇌ Diphosphate + GDP-valienol  (system)
   Genes: IB49_06310
   Note: Included by getKEGGModelForOrganism (using HMMs)

Genes: IB49_09140, IB49_06310